# Citrate cycle (TCA cycle) - Cellulomonas sp. ATA003
KEGG pathway cela00020
Organism: Cellulomonas sp. ATA003 (Prokaryotes > Bacteria > Actinomycetota > Cellulomonas)
Projected from a reference pathway through KEGG orthologs, so not all of it need apply to this organism.
Only part of this genome's gene assignments is listed here.
Class: Metabolism > Carbohydrate metabolism

[Reactions]
Enzyme N6-(dihydrolipoyl)lysine <=> Enzyme N6-(lipoyl)lysine. Enzyme N6-(dihydrolipoyl)lysine + NAD+ <=> Enzyme N6-(lipoyl)lysine + NADH + H+ (R07618, EC 1.8.1.4). Catalysed by dihydrolipoyl dehydrogenase: lpdA (REH70_11575).
Succinyl-CoA <=> Succinate. ATP + Succinate + CoA <=> ADP + Orthophosphate + Succinyl-CoA (R00405, EC 6.2.1.5). Catalysed by succinyl-CoA synthetase alpha subunit: sucD (REH70_01975); succinyl-CoA synthetase beta subunit: sucC (REH70_01970).
Succinate <=> Fumarate. Quinone + Succinate <=> Hydroquinone + Fumarate (R02164, EC 1.3.5.1). Catalysed by succinate dehydrogenase flavoprotein subunit: sdhA (REH70_15105); succinate dehydrogenase cytochrome b subunit: sdhC (REH70_15095).
